Transport in Gardnerella vaginalis
Subsystem of 2702.150 (emmamglass/Gardnerella_Pangenome), a genome-scale metabolic model of Gardnerella vaginalis. It holds 44 reactions.
The model file names no subsystems; reactions are grouped by the subsystem or pathway that their identifiers have in BiGG, VMH, KEGG or MetaCyc, so a group may be only a fragment of its pathway.

- TPP [extracellular] ⇌ TPP [cytosol]. Mitochondrial thiamine pyrophosphate carrier 1, no gene assigned.
- Sulfite [extracellular] + 3 methymenaquinol 7 [extracellular] ⇌ 3 methylmenaquinone 7 [cytosol] + 3 H2O [cytosol] + H2S [cytosol]. Sulfite Reductase (methylmenaquinone), no gene assigned.
- Tetrathionate [extracellular] + methymenaquinol 7 [extracellular] ⇌ 2 H2S2O3 [cytosol] + methylmenaquinone 7 [cytosol]. Tetrathionate Reductase, no gene assigned.
- methymenaquinol 7 [extracellular] + 2 Co3+ [extracellular] ⇌ 2 H+ [cytosol] + 2 Co2+ [cytosol] + methylmenaquinone 7 [cytosol]. Co(III) Reductase: S. oneidensis, no gene assigned.
- Co2+ [extracellular] ⇌ Co2+ [cytosol]. cobalt (Co+2) transport via diffusion (extracellular to periplasm), no gene assigned.
- Squalene 2,3-oxide [extracellular] ⇌ Squalene 2,3-oxide [cytosol]. Squalene-2,3-epoxide endoplamic reticular transport, no gene assigned.
- O2 [extracellular] ⇌ O2 [cytosol]. Trans-Rxnavi-26568.Ce, no gene assigned.
- 4MOP [extracellular] ⇌ 4MOP [cytosol]. rxn11318, no gene assigned.
- 2 H+ [extracellular] + 2 L-Histidine [extracellular] ⇌ 2 H+ [cytosol] + 2 L-Histidine [cytosol]. Cotransport of L-histidine and H+, no gene assigned.
- Histidine [extracellular] + H+ [extracellular] ⇌ H+ [cytosol] + L-Histidine [cytosol]. rxn11327, no gene assigned.
- 10 Ubiquinone-8 [extracellular] + 10 NADH [cytosol] + 45 H+ [extracellular] ⇌ 10 Ubiquinol-8 [cytosol] + 10 NAD [cytosol] + 35 H+ [cytosol]. NADH dehydrogenase (ubiquinone-8 & 3.5 protons), no gene assigned.
- Phosphatidylethanolamine [extracellular] ⇌ Phosphatidylethanolamine [cytosol]. phosphatidylethanolamine Golgi transport, yeast-specific, no gene assigned.
- Mn2+ [extracellular] + H+ [extracellular] ⇌ Mn2+ [cytosol] + H+ [cytosol]. manganese transport in via proton symport (EC 2.A.55.-.-), no gene assigned.
- Ubiquinone-8 [extracellular] ⇌ Ubiquinone-8 [cytosol]. -, no gene assigned.
- 4 Fe2+ [extracellular] + O2 [extracellular] + 4 H+ [extracellular] ⇌ 4 fe3 [cytosol] + 2 H2O [cytosol]. Ferric Iron Updtake (Oxidizing), Plasma Membrane, no gene assigned.
- H+ [extracellular] ⇌ NADH [cytosol] + H+ [cytosol]. Nadh Transport, Glyoxysome, no gene assigned.
- H+ [extracellular] + Sulfite [extracellular] ⇌ H+ [cytosol] + Sulfite [cytosol]. sulfate transport exchange via proton symport, no gene assigned.
- 3MOP [extracellular] ⇌ 3MOP [cytosol]. 3Mop Reversible Trasport, no gene assigned.
- K+ [extracellular] + 2 H+ [extracellular] ⇌ 2 H+ [cytosol] + K+ [cytosol]. electrogenic potassium:proton antiport, no gene assigned.
- Glycerophosphoglycerol [extracellular] ⇌ Glycerophosphoglycerol [cytosol]. glycerophoglycerol transport via diffusion (extracellular to periplasm), no gene assigned.
- Ca2+ [extracellular] + H+ [extracellular] ⇌ Ca2+ [cytosol] + H+ [cytosol]. calcium transport in/out via proton antiporter (EC 2.A.19.-.-), no gene assigned.
- FADH2 [extracellular] ⇌ FADH2 [cytosol]. Intracellular_FADH2_transport, no gene assigned.
- 3 H+ [extracellular] + 2 Na+ [extracellular] ⇌ 3 H+ [cytosol] + 2 Na+ [cytosol]. sodium proton antiporter (H:NA is 1.5), no gene assigned.
- Dethiobiotin [extracellular] ⇌ Dethiobiotin [cytosol]. Transport of dethiobiotin, mitochondrial, no gene assigned.
- 2 H+ [extracellular] + Mg [extracellular] ⇌ 2 H+ [cytosol] + Mg [cytosol]. magnesium (Mg+2) transport in/out via proton antiport (periplasm), no gene assigned.
- 2 Cl- [extracellular] + H+ [extracellular] ⇌ H+ [cytosol] + 2 Cl- [cytosol]. Chloride/Proton Antiport, no gene assigned.
- H+ [extracellular] + L-Isoleucine [extracellular] ⇌ H+ [cytosol] + L-Isoleucine [cytosol]. Trans-Rxnbwi-115637.Ce.Maizeexp.Ile_Ile, no gene assigned.
- L-Tyrosine [extracellular] + H+ [extracellular] ⇌ H+ [cytosol] + L-Tyrosine [cytosol]. Trans-Rxnbwi-115637.Ce.Maizeexp.Tyr_Tyr (EC 2.A.3.1.-), no gene assigned.
- L-Glutamate [extracellular] + L-Proline [extracellular] ⇌ L-Glutamate [cytosol] + L-Proline [cytosol]. -, no gene assigned.
- L-Glutamate [extracellular] + L-Aspartate [extracellular] ⇌ L-Glutamate [cytosol] + L-Aspartate [cytosol]. aspartate-glutamate peroxisomal shuttle, no gene assigned.
- 2 L-Methionine [extracellular] + 2 H+ [extracellular] ⇌ 2 L-Methionine [cytosol] + 2 H+ [cytosol]. Cotransport of L-methionine and H+, no gene assigned.
- 2 H+ [extracellular] + 2 L-Leucine [extracellular] ⇌ 2 H+ [cytosol] + 2 L-Leucine [cytosol]. Cotransport of L-leucine and H+, no gene assigned.
- 2 L-Alanine [extracellular] + 2 H+ [extracellular] ⇌ 2 L-Alanine [cytosol] + 2 H+ [cytosol]. Cotransport of L-alanine and H+, no gene assigned.
- 2 H+ [extracellular] + 2 L-Cysteine [extracellular] ⇌ 2 H+ [cytosol] + 2 L-Cysteine [cytosol]. Cotransport of L-cysteine and H+, no gene assigned.
- 2 L-Serine [extracellular] + 2 H+ [extracellular] ⇌ 2 L-Serine [cytosol] + 2 H+ [cytosol]. Cotransport of L-serine and H+, no gene assigned.
- 2 Glycine [extracellular] + 2 H+ [extracellular] ⇌ 2 Glycine [cytosol] + 2 H+ [cytosol]. Cotransport of L-glycine and H+, no gene assigned.
- L-Valine [extracellular] ⇌ L-Valine [cytosol]. Trans-Rxnbwi-115362.Ce.Maizeexp.Val_Val, no gene assigned.
- H+ [extracellular] + L-Threonine [extracellular] ⇌ H+ [cytosol] + L-Threonine [cytosol]. Trans-Rxnbwi-115637.Ce.Maizeexp.Thr_Thr, no gene assigned.
- N2 [extracellular] ⇌ N2 [cytosol]. Nitrogen exchange, diffusion, no gene assigned.
- L-Lysine [extracellular] ⇌ L-Lysine [cytosol]. L-lysine transport via diffusion (extracellular to periplasm), no gene assigned.
- 2 L-Phenylalanine [extracellular] + 2 H+ [extracellular] ⇌ 2 L-Phenylalanine [cytosol] + 2 H+ [cytosol]. Cotransport of L-phenylalanine and H+, no gene assigned.
- L-Arginine [extracellular] + L-Glutamine [extracellular] ⇌ L-Arginine [cytosol] + L-Glutamine [cytosol]. sodium independent glutamine/arginine exchange, no gene assigned.
- H+ [extracellular] + L-Asparagine [extracellular] ⇌ H+ [cytosol] + L-Asparagine [cytosol]. Trans-Rxnbwi-115637.Ce.Maizeexp.Asn_Asn, no gene assigned.
- L-Tryptophan [extracellular] + H+ [extracellular] ⇌ L-Tryptophan [cytosol] + H+ [cytosol]. Trans-Rxnbwi-115637.Ce.Maizeexp.Trp_Trp (EC 2.A.3.1.-), no gene assigned.